AGORA2 Staphylococcus aureus A10102: Tyrosine metabolism
Organism: Staphylococcus aureus A10102
3 reactions and 5 genes.

- NAD+ + Prephenate => 3-(4-hydroxyphenyl)pyruvate + CO2 + NADH in the cytosol. prephenate dehydrogenase (EC 1.3.1.12), encoded by 553601.3.2307_15.peg. MetaNetX MNXR4402.
- 2-Oxoglutarate + L-tyrosine <=> 3-(4-hydroxyphenyl)pyruvate + L-glutamate in the cytosol. Tyrosine Transaminase (EC 2.6.1.1, 2.6.1.5, 2.6.1.57, 2.6.1.9), encoded by 553601.3.1626_21.peg or 553601.3.1846_21.peg or 553601.3.305_17.peg. KEGG R00734; MetaNetX MNXR105000.
- NADP+ + Prephenate => 3-(4-hydroxyphenyl)pyruvate + CO2 + NADPH in the cytosol. PrephenateNADP+ oxidoreductase(decarboxylating) (EC 1.3.1.13), encoded by SAQG_RS16655. MetaNetX MNXR4403.